Reactions with no subsystem in Secundilactobacillus mixtipabuli (part 1 of 2)
Subsystem of Lactobacillus mixtipabuli strain IWT30 (Tjmoutinho/Lactobacillus), a genome-scale metabolic model of Secundilactobacillus mixtipabuli. It holds 274 reactions and 201 genes.

1. N-Acyl-L-aspartate amidohydrolase (rxn00390_c), EC 3.5.1.15
   H2O + N-Acyl-L-aspartate ⇌ L-Aspartate + Carboxylic acid  (cytosol)
   Genes: 1435342_._4_._peg_._1044

2. aminopeptidase (rxn12637_c), EC 3.4.13.18
   H2O + gly-asp-L ⇌ Glycine + L-Aspartate  (cytosol)
   Genes: (1435342_._4_._peg_._378 or 1435342_._4_._peg_._917) or 1435342_._4_._peg_._1700

3. Gly-Phe aminopeptidase (rxn12846_c), EC 3.4.11.2
   H2O + Gly-Phe ⇌ Glycine + L-Phenylalanine  (cytosol)
   Genes: (1435342_._4_._peg_._378 or 1435342_._4_._peg_._917) or 1435342_._4_._peg_._1700

4. aminopeptidase (rxn12641_c), EC 3.4.13.18
   H2O + L-alanylglycine ⇌ Glycine + L-Alanine  (cytosol)
   Genes: (1435342_._4_._peg_._378 or 1435342_._4_._peg_._917) or 1435342_._4_._peg_._1700

5. Gly-Try aminopeptidase (rxn12847_c), EC 3.4.11.2
   H2O + Gly-Tyr ⇌ Glycine + L-Tyrosine  (cytosol)
   Genes: (1435342_._4_._peg_._378 or 1435342_._4_._peg_._917) or 1435342_._4_._peg_._1700

6. aminopeptidase (rxn12646_c), EC 3.4.13.18
   H2O + Gly-Gln ⇌ Glycine + L-Glutamine  (cytosol)
   Genes: (1435342_._4_._peg_._378 or 1435342_._4_._peg_._917) or 1435342_._4_._peg_._1700

7. Gly-Cys aminopeptidase (rxn12844_c), EC 3.4.11.2
   H2O + Gly-Cys ⇌ Glycine + L-Cysteine  (cytosol)
   Genes: (1435342_._4_._peg_._378 or 1435342_._4_._peg_._917) or 1435342_._4_._peg_._1700

8. methionyl aminopeptidase (rxn12634_c)
   H2O + gly-glu-L ⇌ L-Glutamate + Glycine  (cytosol)
   Genes: (1435342_._4_._peg_._378 or 1435342_._4_._peg_._917) or 1435342_._4_._peg_._1700

9. 10-Formyltetrahydrofolate:L-glutamate ligase (ADP-forming) (rxn01210_c), EC 6.3.2.12, 6.3.2.17
   ATP + L-Glutamate + 10-Formyltetrahydrofolate → ADP + Phosphate + H+ + 10-Formyl-THF-L-glutamate  (cytosol)
   Genes: (1435342_._4_._peg_._1930 or 1435342_._4_._peg_._2142) and (1435342_._4_._peg_._1930 or 1435342_._4_._peg_._2142)

10. methionyl aminopeptidase (rxn12640_c)
   H2O + ala-L-glu-L ⇌ L-Glutamate + L-Alanine  (cytosol)
   Genes: (1435342_._4_._peg_._378 or 1435342_._4_._peg_._917) or 1435342_._4_._peg_._1700

11. 4-Hydroxy-L-glutamate:2-oxoglutarate aminotransferase (rxn02339_c), EC 2.6.1.23
   2-Oxoglutarate + 4-Hydroxy-L-glutamate ⇌ L-Glutamate + 4-Hydroxy-2-oxoglutarate  (cytosol)
   Genes: 1435342_._4_._peg_._1043 or 1435342_._4_._peg_._1295 or 1435342_._4_._peg_._1629 or 1435342_._4_._peg_._90

12. ATP:L-glutamate 1-phosphotransferase (rxn00181_c), EC 2.7.2.13
   ATP + L-Glutamate + H+ ⇌ ADP + L-Glutamyl 1-phosphate  (cytosol)
   Genes: 1435342_._4_._peg_._1742

13. GramPositiveBiomass auto biomass (bio1)
   41.2914 ATP + 0.00793966 NAD + 0.00793966 NADP + 0.00793966 CoA + 0.00793966 FAD + 0.00793966 Pyridoxal phosphate + 0.00793966 S-Adenosyl-L-methionine + 0.261005 L-Glutamate + 0.00793966 Heme + 0.00793966 Mn2+ + 0.409331 Glycine + 0.00793966 Zn2+ + 0.267561 L-Alanine + 0.0424026 GTP + 0.323695 L-Lysine + 0.148326 L-Aspartate + 0.00793966 GSH + 0.00793966 Sulfate + 0.193398 L-Arginine + 0.0261242 CTP + 0.261005 L-Glutamine + 0.216753 L-Serine + 0.00793966 TPP + 0.00793966 Cu2+ + 0.113498 L-Methionine + 0.0282247 UTP + 0.00793966 Ca2+ + 0.0544956 L-Tryptophan + 0.176189 L-Phenylalanine + 41.257 H+ + 0.11104 L-Tyrosine + 0.056954 L-Cysteine + 0.00793966 Tetrahydrofolate + 0.00793966 Cl- + 0.34746 L-Leucine + 0.015128 dATP + 0.00793966 Putrescine + 0.0819482 L-Histidine + 0.161028 L-Proline + 0.148326 L-Asparagine + 0.00793966 Co2+ + 0.307716 L-Valine + 0.186842 L-Threonine + 0.00793966 Calomide + 0.00793966 10-Formyltetrahydrofolate + 0.00793966 K+ + 0.00793966 Riboflavin + 0.0117471 dGTP + 0.00793966 Mg + 0.00793966 Spermidine + 0.270429 L-Isoleucine + 0.00793966 5-Methyltetrahydrofolate + 0.0117471 dCTP + 0.015128 TTP + 0.00793966 Siroheme + 0.00180606 Bactoprenyl diphosphate + 0.00793966 Fe2+ + 0.00793966 fe3 + 0.00180606 tcam + 0.00793966 ACP + 0.00793966 2-Demethylmenaquinone 8 + 0.00793966 Menaquinone 8 + 0.00858713 phosphatidylethanolamine dioctadecanoyl + 0.00858713 Phosphatidylglycerol dioctadecanoyl + 0.00793966 Ubiquinone-8 + 0.00180606 Peptidoglycan polymer (n subunits) + 0.00180606 glycerol teichoic acid (n=45), linked, unsubstituted + 0.00180606 glycerol teichoic acid (n=45), linked, D-ala substituted + 0.00180606 glycerol teichoic acid (n=45), linked, glucose substituted + 0.00858713 Diisoheptadecanoylphosphatidylethanolamine + 0.00858713 Dianteisoheptadecanoylphosphatidylethanolamine + 0.00858713 Diisoheptadecanoylphosphatidylglycerol + 0.00858713 Dianteisoheptadecanoylphosphatidylglycerol + 0.00180606 Stearoyllipoteichoic acid (n=24), linked, unsubstituted + 0.00180606 Isoheptadecanoyllipoteichoic acid (n=24), linked, unsubstituted + 0.00180606 Anteisoheptadecanoyllipoteichoic acid (n=24), linked, unsubstituted + 0.00180606 Stearoyllipoteichoic acid (n=24), linked, glucose substituted + 0.00180606 Isoheptadecanoyllipoteichoic acid (n=24), linked, glucose substituted + 0.00180606 Anteisoheptadecanoyllipoteichoic acid (n=24), linked, glucose substituted + 0.00180606 Stearoyllipoteichoic acid (n=24), linked, N-acetyl-D-glucosamine + 0.00180606 Isoheptadecanoyllipoteichoic acid (n=24), linked, N-acetyl-D-glucosamine + 0.00180606 Anteisoheptadecanoyllipoteichoic acid (n=24), linked, N-acetyl-D-glucosamine + 0.00180606 Stearoyllipoteichoic acid (n=24), linked, D-alanine substituted + 0.00180606 Isoheptadecanoyllipoteichoic acid (n=24), linked, D-alanine substituted + 0.00180606 Anteisoheptadecanoyllipoteichoic acid (n=24), linked, D-alanine substituted + 0.00858713 Stearoylcardiolipin (B. subtilis) + 0.00858713 Isoheptadecanoylcardiolipin (B. subtilis) + 0.00858713 Anteisoheptadecanoylcardiolipin (B. subtilis) + Protein biosynthesis + DNA replication + RNA transcription → 45.354 H2O + 41.257 ADP + 41.2491 Phosphate + 0.184897 PPi + 0.00793966 Dimethylbenzimidazole + 0.00793966 Cobinamide + Biomass + 0.00793966 apo-ACP + 0.00722423 Peptidoglycan polymer (n-1 subunits)  (cytosol)

14. Teichoic acid (glucose substituted) export (rxn10195_c), EC 3.6.3.40
   Prenol-45n teichoic acid-glucose substituted + Peptidoglycan polymer (n-1 subunits) ⇌ H+ + Undecaprenylphosphate + glycerol teichoic acid (n=45), linked, glucose substituted  (cytosol)
   Genes: 1435342_._4_._peg_._1526 and 1435342_._4_._peg_._2235

15. Teichoic acid (unsubstituted) export (rxn10194_c), EC 3.6.3.40
   Prenol-45n teichoic acid + Peptidoglycan polymer (n-1 subunits) ⇌ H+ + Undecaprenylphosphate + glycerol teichoic acid (n=45), linked, unsubstituted  (cytosol)
   Genes: 1435342_._4_._peg_._1526 and 1435342_._4_._peg_._2235

16. Teichoic acid (D-alanine substituted) export (rxn10196_c), EC 3.6.3.40
   Prenol-45n teichoic acid-alanine substituted + Peptidoglycan polymer (n-1 subunits) ⇌ H+ + Undecaprenylphosphate + glycerol teichoic acid (n=45), linked, D-ala substituted  (cytosol)
   Genes: 1435342_._4_._peg_._1526 and 1435342_._4_._peg_._2235

17. Peptidoglycan subunit synthesis (rxn10199_c)
   Undecaprenyl-diphospho-N-acetylmuramoyl--N-acetylglucosamine-L-ala-D-glu-meso-2-6-diaminopimeloyl-D-ala-D-ala + Peptidoglycan polymer (n-1 subunits) ⇌ Bactoprenyl diphosphate + Peptidoglycan polymer (n subunits)  (cytosol)
   Genes: 1435342_._4_._peg_._1626 or 1435342_._4_._peg_._365

18. methionyl aminopeptidase (rxn12644_c)
   H2O + ala-L-Thr-L ⇌ L-Alanine + L-Threonine  (cytosol)
   Genes: (1435342_._4_._peg_._378 or 1435342_._4_._peg_._917) or 1435342_._4_._peg_._1700

19. aminopeptidase (rxn12639_c), EC 3.4.13.18
   H2O + Ala-Gln ⇌ L-Alanine + L-Glutamine  (cytosol)
   Genes: (1435342_._4_._peg_._378 or 1435342_._4_._peg_._917) or 1435342_._4_._peg_._1700

20. aminopeptidase (rxn12633_c), EC 3.4.13.18
   H2O + ala-L-asp-L ⇌ L-Alanine + L-Aspartate  (cytosol)
   Genes: (1435342_._4_._peg_._378 or 1435342_._4_._peg_._917) or 1435342_._4_._peg_._1700

21. aminopeptidase (rxn12642_c), EC 3.4.13.18
   H2O + Ala-His ⇌ L-Alanine + L-Histidine  (cytosol)
   Genes: (1435342_._4_._peg_._378 or 1435342_._4_._peg_._917) or 1435342_._4_._peg_._1700

22. methionyl aminopeptidase (rxn12636_c)
   H2O + H+ + met-L-ala-L ⇌ L-Alanine + L-Methionine  (cytosol)
   Genes: (1435342_._4_._peg_._378 or 1435342_._4_._peg_._917) or 1435342_._4_._peg_._1700

23. aminopeptidase (rxn12635_c), EC 3.4.13.18
   H2O + Gly-Met ⇌ Glycine + L-Methionine  (cytosol)
   Genes: (1435342_._4_._peg_._378 or 1435342_._4_._peg_._917) or 1435342_._4_._peg_._1700

24. Gly-Leu aminopeptidase (rxn12845_c), EC 3.4.11.2
   H2O + Gly-Leu ⇌ Glycine + L-Leucine  (cytosol)
   Genes: (1435342_._4_._peg_._378 or 1435342_._4_._peg_._917) or 1435342_._4_._peg_._1700

25. Glycodeoxycholate amidohydrolase (rxn03094_c), EC 3.5.1.24
   H2O + Glycodeoxycholate ⇌ Glycine + Deoxycholate  (cytosol)
   Genes: 1435342_._4_._peg_._1519 or 1435342_._4_._peg_._769

26. methionyl aminopeptidase (rxn12645_c)
   H2O + gly-asn-L ⇌ Glycine + L-Asparagine  (cytosol)
   Genes: (1435342_._4_._peg_._378 or 1435342_._4_._peg_._917) or 1435342_._4_._peg_._1700

27. Taurodeoxycholate amidohydrolase (rxn03095_c), EC 3.5.1.24
   H2O + Taurodeoxycholate ⇌ Taurine + Deoxycholate  (cytosol)
   Genes: 1435342_._4_._peg_._1519 or 1435342_._4_._peg_._769

28. L-Histidinol:NAD+ oxidoreductase (rxn00859_c), EC 1.1.1.23
   H2O + 2 NAD + L-Histidinol ⇌ 2 NADH + 3 H+ + L-Histidine  (cytosol)
   Genes: 1435342_._4_._peg_._997

29. thiazole phosphate synthesis (rxn09310_c)
   ATP + L-Tyrosine + L-Cysteine + 1-deoxy-D-xylulose5-phosphate → H2O + CO2 + PPi + AMP + L-Alanine + 2 H+ + 4-Methyl-5--2-phosphoethyl-thiazole + 4-Hydroxy-benzylalcohol  (cytosol)
   Genes: 1435342_._4_._peg_._1345

30. O-Acylcarnitine acylhydrolase (rxn06062_c), EC 3.1.1.28
   H2O + O-Acylcarnitine ⇌ Carboxylic acid + H+ + Carnitine  (cytosol)
   Genes: 1435342_._4_._peg_._885

31. isohexadecanoyl-lipoteichoic acid synthesis (n=24), linked, unsubstituted (rxn10297_c), EC 2.7.8.12
   24 CDPglycerol + Diglucosyl-1,2 diisohexadecanoylglycerol ⇌ 24 CMP + 24 H+ + Isohexadecanoyllipoteichoic acid (n=24), linked, unsubstituted  (cytosol)
   Genes: 1435342_._4_._peg_._1527

32. citrate hydroxymutase (rxn00973_c), EC 4.2.1.3
   Citrate ⇌ Isocitrate  (cytosol)
   Genes: 1435342_._4_._peg_._52

33. [Acyl-carrier-protein] acetyltransferase (rxn05457_c)
   CoA + Myristoyl-ACP ⇌ Myristoyl-CoA + ACP  (cytosol)
   Genes: 1435342_._4_._peg_._1711

34. stearyl-ACP:[acyl-carrier-protein] transferase (rxn05459_c), EC 2.3.1.3
   CoA + H+ + Octodecanoyl-ACP ⇌ strcoa + ACP  (cytosol)
   Genes: 1435342_._4_._peg_._1711

35. 13-methyl-tetra-decanoyl-ACP:[acyl-carrier-protein] transferase (rxn05453_c), EC 2.3.1.0
   CoA + 2 H+ + 13-methyl-tetra-decanoyl-ACP ⇌ fa3coa + ACP  (cytosol)
   Genes: 1435342_._4_._peg_._1711

36. 2-methylbutanoyl-CoA:[acyl-carrier-protein] transferase (rxn05358_c), EC 2.3.1.0
   2-Methylbutyryl-CoA + ACP ⇌ CoA + H+ + 2-methylbutyryl-ACP  (cytosol)
   Genes: 1435342_._4_._peg_._1711

37. 4-methyl-3-oxo-hexanoyl-ACP:malonyl-[acyl-carrier-protein] C-acyltransferase (decarboxylating) (rxn05359_c), EC 2.3.1.0
   Malonyl-acyl-carrierprotein- + 2-methylbutyryl-ACP → CO2 + ACP + 4-methyl-3-oxo-hexanoyl-ACP  (cytosol)
   Genes: 1435342_._4_._peg_._1709 and 1435342_._4_._peg_._1714

38. 2-methylpropionyl-CoA:[acyl-carrier-protein] transferase (rxn05408_c), EC 2.3.1.0
   Isobutyryl-CoA + ACP ⇌ CoA + H+ + isobutyryl-ACP  (cytosol)
   Genes: 1435342_._4_._peg_._1711

39. 2-methylpropionyl-ACP:malonyl-[acyl-carrier-protein] C-acyltransferase (decarboxylating) (rxn05409_c), EC 2.3.1.0
   Malonyl-acyl-carrierprotein- + isobutyryl-ACP → CO2 + ACP + 4-methyl-3-oxo-pentanoyl-ACP  (cytosol)
   Genes: 1435342_._4_._peg_._1709 and 1435342_._4_._peg_._1714

40. 14-methyl-hexa-decanoyl-ACP:[acyl-carrier-protein] transferase (rxn05452_c), EC 2.3.1.0
   CoA + 2 H+ + 14-methyl-hexa-decanoyl-ACP ⇌ fa12coa + ACP  (cytosol)
   Genes: 1435342_._4_._peg_._1711

41. anteisoheptadecanoyl-glycerol-3-phosphate O-acyltransferase (rxn10206_c), EC 2.3.1.15
   Glycerol-3-phosphate + fa12coa → CoA + 1-anteisoheptadecanoyl-sn-glycerol 3-phosphate  (cytosol)

42. anteisoheptadecanoyl-1-acylglycerol-3-phosphate O-acyltransferase (rxn10215_c), EC 2.3.1.51
   fa12coa + 1-anteisoheptadecanoyl-sn-glycerol 3-phosphate → CoA + H+ + 1,2-dianteisoheptadecanoyl-sn-glycerol 3-phosphate  (cytosol)

43. anteisoheptadecanoyl-Diacylglycerol kinase (rxn10254_c), EC 2.7.1.107
   ATP + 1,2-Dianteisoheptadecanoyl-sn-glycerol ⇌ ADP + 1,2-dianteisoheptadecanoyl-sn-glycerol 3-phosphate  (cytosol)
   Genes: 1435342_._4_._peg_._1541

44. anteisoheptadecanoyl-phosphatidate cytidylyltransferase (rxn10221_c), EC 2.7.7.41
   CTP + 1,2-dianteisoheptadecanoyl-sn-glycerol 3-phosphate ⇌ PPi + H+ + CDP-1,2-dianteisoheptadecanoylglycerol  (cytosol)
   Genes: 1435342_._4_._peg_._1488

45. anteisoheptadecanoyl-CDPdiacylglycerol:sn-glycerol-3-phosphate 3-phosphatidyltransferase (rxn10260_c), EC 2.7.8.5
   Glycerol-3-phosphate + CDP-1,2-dianteisoheptadecanoylglycerol ⇌ CMP + Dianteisoheptadecanoylphosphatidylglycerophosphate  (cytosol)
   Genes: 1435342_._4_._peg_._2128

46. anteisoheptadecanoyl-Phosphatidylglycerophosphate phosphohydrolase (rxn10266_c), EC 3.1.3.27
   H2O + Dianteisoheptadecanoylphosphatidylglycerophosphate → Phosphate + H+ + Dianteisoheptadecanoylphosphatidylglycerol  (cytosol)

47. anteisoheptadecanoyl-cardiolipin synthase (rxn10338_c)
   2 Dianteisoheptadecanoylphosphatidylglycerol → Glycerol + Anteisoheptadecanoylcardiolipin (B. subtilis)  (cytosol)

48. Glycerophosphodiester phosphodiesterase (Glycerophosphoglycerol) (rxn08669_c), EC 3.1.4.46
   H2O + Glycerophosphoglycerol ⇌ H+ + Glycerol-3-phosphate + Glycerol  (cytosol)
   Genes: 1435342_._4_._peg_._1899 or 1435342_._4_._peg_._2156

49. isopentadecanoyl-CDPdiacylglycerol:sn-glycerol-3-phosphate 3-phosphatidyltransferase (rxn10262_c), EC 2.7.8.5
   Glycerol-3-phosphate + CDP-1,2-diisopentadecanoylglycerol ⇌ CMP + Diisopentadecanoylphosphatidylglycerophosphate  (cytosol)
   Genes: 1435342_._4_._peg_._2128

50. anteisopentadecanoyl-CDPdiacylglycerol:sn-glycerol-3-phosphate 3-phosphatidyltransferase (rxn10263_c), EC 2.7.8.5
   Glycerol-3-phosphate + CDP-1,2-dianteisopentadecanoylglycerol ⇌ CMP + Dianteisopentadecanoylphosphatidylglycerophosphate  (cytosol)
   Genes: 1435342_._4_._peg_._2128

51. Phosphatidylglycerol synthase (n-C16:0) (rxn09111_c), EC 2.7.8.5
   Glycerol-3-phosphate + CDP-1,2-dihexadecanoylglycerol ⇌ CMP + Phosphatidylglycerophosphate dihexadecanoyl  (cytosol)
   Genes: 1435342_._4_._peg_._2128

52. Phosphatidylglycerol synthase (n-C18:1) (rxn09114_c), EC 2.7.8.5
   Glycerol-3-phosphate + CDP-1,2-dioctadec-11-enoylglycerol ⇌ CMP + Phosphatidylglycerophosphate dioctadec-11-enoyl  (cytosol)
   Genes: 1435342_._4_._peg_._2128

53. isohexadecanoyl-CDPdiacylglycerol:sn-glycerol-3-phosphate 3-phosphatidyltransferase (rxn10264_c), EC 2.7.8.5
   Glycerol-3-phosphate + CDP-1,2-diisohexadecanoylglycerol ⇌ CMP + Diisohexadecanoylphosphatidylglycerophosphate  (cytosol)
   Genes: 1435342_._4_._peg_._2128

54. Phosphatidylglycerol synthase (n-C18:0) (rxn09113_c), EC 2.7.8.5
   Glycerol-3-phosphate + CDP-1,2-dioctadecanoylglycerol ⇌ CMP + Phosphatidylglycerophosphate dioctadecanoyl  (cytosol)
   Genes: 1435342_._4_._peg_._2128

55. Phosphatidylglycerol synthase (n-C14:1) (rxn09110_c), EC 2.7.8.5
   Glycerol-3-phosphate + CDP-1,2-ditetradec-7-enoylglycerol ⇌ CMP + Phosphatidylglycerophosphate ditetradec-7-enoyl  (cytosol)
   Genes: 1435342_._4_._peg_._2128

56. Phosphatidylglycerol synthase (n-C14:0) (rxn09109_c), EC 2.7.8.5
   Glycerol-3-phosphate + CDP-1,2-ditetradecanoylglycerol ⇌ CMP + Phosphatidylglycerophosphate ditetradecanoyl  (cytosol)
   Genes: 1435342_._4_._peg_._2128

57. isoheptadecanoyl-CDPdiacylglycerol:sn-glycerol-3-phosphate 3-phosphatidyltransferase (rxn10259_c), EC 2.7.8.5
   Glycerol-3-phosphate + CDP-1,2-diisoheptadecanoylglycerol ⇌ CMP + Diisoheptadecanoylphosphatidylglycerophosphate  (cytosol)
   Genes: 1435342_._4_._peg_._2128

58. isoheptadecanoyl-Phosphatidylglycerophosphate phosphohydrolase (rxn10265_c), EC 3.1.3.27
   H2O + Diisoheptadecanoylphosphatidylglycerophosphate → Phosphate + H+ + Diisoheptadecanoylphosphatidylglycerol  (cytosol)

59. isoheptadecanoyl-cardiolipin synthase (rxn10337_c)
   2 Diisoheptadecanoylphosphatidylglycerol → Glycerol + Isoheptadecanoylcardiolipin (B. subtilis)  (cytosol)

60. isotetradecanoyl-CDPdiacylglycerol:sn-glycerol-3-phosphate 3-phosphatidyltransferase (rxn10261_c), EC 2.7.8.5
   Glycerol-3-phosphate + CDP-1,2-diisotetradecanoylglycerol ⇌ CMP + Diisotetradecanoylphosphatidylglycerophosphate  (cytosol)
   Genes: 1435342_._4_._peg_._2128

61. Phosphatidylglycerol synthase (n-C12:0) (rxn09108_c), EC 2.7.8.5
   Glycerol-3-phosphate + CDP-1,2-didodecanoylglycerol ⇌ CMP + Phosphatidylglycerophosphate didodecanoyl  (cytosol)
   Genes: 1435342_._4_._peg_._2128

62. Phosphatidylglycerol synthase (n-C16:1) (rxn09112_c), EC 2.7.8.5
   Glycerol-3-phosphate + CDP-1,2-dihexadec-9-enoylglycerol ⇌ CMP + Phosphatidylglycerophosphate dihexadec-9-enoyl  (cytosol)
   Genes: 1435342_._4_._peg_._2128

63. Lysophospholipase L2 (2-acylglycerophosphotidate, n-C18:0) (rxn08822_c), EC 3.1.1.5
   2 H+ + Glycerol-3-phosphate + ocdca → H2O + 2-octadecanoyl-sn-glycerol 3-phosphate  (cytosol)

64. Phospholipase A1 (phosphatidate, n-C18:0) (periplasm) (rxn09128_c), EC 3.1.1.32
   H+ + ocdca + 2-octadecanoyl-sn-glycerol 3-phosphate → H2O + 1,2-dioctadecanoyl-sn-glycerol 3-phosphate  (cytosol)

65. CDP-diacylglycerol synthetase (n-C18:0) (rxn08311_c), EC 2.7.7.41
   CTP + 1,2-dioctadecanoyl-sn-glycerol 3-phosphate ⇌ PPi + H+ + CDP-1,2-dioctadecanoylglycerol  (cytosol)
   Genes: 1435342_._4_._peg_._1488

66. diacylglycerol kinase (n-C18:0) (rxn08299_c), EC 2.7.1.107
   ATP + 1,2-Diacyl-sn-glycerol dioctadecanoyl ⇌ ADP + 1,2-dioctadecanoyl-sn-glycerol 3-phosphate  (cytosol)
   Genes: 1435342_._4_._peg_._1541

67. isoheptadecanoyl-glycerol-3-phosphate O-acyltransferase (rxn10205_c), EC 2.3.1.15
   Glycerol-3-phosphate + fa11coa → CoA + 1-isoheptadecanoyl-sn-glycerol 3-phosphate  (cytosol)

68. isoheptadecanoyl-1-acylglycerol-3-phosphate O-acyltransferase (rxn10214_c), EC 2.3.1.51
   fa11coa + 1-isoheptadecanoyl-sn-glycerol 3-phosphate → CoA + H+ + 1,2-diisoheptadecanoyl-sn-glycerol 3-phosphate  (cytosol)

69. isoheptadecanoyl-Diacylglycerol kinase (rxn10253_c), EC 2.7.1.107
   ATP + 1,2-Diisoheptadecanoyl-sn-glycerol ⇌ ADP + 1,2-diisoheptadecanoyl-sn-glycerol 3-phosphate  (cytosol)
   Genes: 1435342_._4_._peg_._1541

70. isoheptadecanoyl-phosphatidate cytidylyltransferase (rxn10220_c), EC 2.7.7.41
   CTP + 1,2-diisoheptadecanoyl-sn-glycerol 3-phosphate ⇌ PPi + H+ + CDP-1,2-diisoheptadecanoylglycerol  (cytosol)
   Genes: 1435342_._4_._peg_._1488

71. isoheptadecanoyl-CDPdiacylglycerol-serine O-phosphatidyltransferase (rxn10226_c), EC 2.7.8.8
   L-Serine + CDP-1,2-diisoheptadecanoylglycerol → CMP + 2 H+ + Diisoheptadecanoylphosphatidylserine  (cytosol)

72. isoheptadecanoyl-phosphatidylserine decarboxylase (rxn10232_c), EC 4.1.1.65
   2 H+ + Diisoheptadecanoylphosphatidylserine → CO2 + Diisoheptadecanoylphosphatidylethanolamine  (cytosol)

73. anteisoheptadecanoyl-CDPdiacylglycerol-serine O-phosphatidyltransferase (rxn10227_c), EC 2.7.8.8
   L-Serine + CDP-1,2-dianteisoheptadecanoylglycerol → CMP + 2 H+ + Dianteisoheptadecanoylphosphatidylserine  (cytosol)

74. anteisoheptadecanoyl-phosphatidylserine decarboxylase (rxn10233_c), EC 4.1.1.65
   2 H+ + Dianteisoheptadecanoylphosphatidylserine → CO2 + Dianteisoheptadecanoylphosphatidylethanolamine  (cytosol)

75. 12-methyl-tetra-decanoyl-ACP:[acyl-carrier-protein] transferase (rxn05451_c), EC 2.3.1.0
   CoA + 2 H+ + 12-methyl-tetra-decanoyl-ACP ⇌ fa4coa + ACP  (cytosol)
   Genes: 1435342_._4_._peg_._1711

76. 12-methyl-tridecanoyl-ACP:[acyl-carrier-protein] transferase (rxn05455_c), EC 2.3.1.0
   CoA + 2 H+ + 12-methyl-tridecanoyl-ACP ⇌ fa1coa + ACP  (cytosol)
   Genes: 1435342_._4_._peg_._1711

77. 15-methyl-hexa-decanoyl-ACP:[acyl-carrier-protein] transferase (rxn05454_c), EC 2.3.1.0
   CoA + 2 H+ + 15-methyl-hexa-decanoyl-ACP ⇌ fa11coa + ACP  (cytosol)
   Genes: 1435342_._4_._peg_._1711

78. 14-methyl-pentadecanoyl-ACP:[acyl-carrier-protein] transferase (rxn05456_c), EC 2.3.1.0
   CoA + 2 H+ + 14-methyl-pentadecanoyl-ACP ⇌ fa6coa + ACP  (cytosol)
   Genes: 1435342_._4_._peg_._1711

79. 3-methylbutanoyl-CoA:[acyl-carrier-protein] transferase (rxn05383_c), EC 2.3.1.0
   Isovaleryl-CoA + ACP ⇌ CoA + H+ + isovaleryl-ACP  (cytosol)
   Genes: 1435342_._4_._peg_._1711

80. 3-methylbutanoyl-ACP:malonyl-[acyl-carrier-protein] C-acyltransferase (decarboxylating) (rxn05384_c), EC 2.3.1.0
   Malonyl-acyl-carrierprotein- + isovaleryl-ACP → CO2 + ACP + 5-methyl-3-oxo-hexanoyl-ACP  (cytosol)
   Genes: 1435342_._4_._peg_._1709 and 1435342_._4_._peg_._1714

81. 5-methyl-3-oxo-hexanoyl-ACP:NADP+ oxidoreductase (rxn05385_c), EC 1.1.1.0
   NADPH + H+ + 5-methyl-3-oxo-hexanoyl-ACP → NADP + 5-methyl-3-hydroxy-hexanoyl-ACP  (cytosol)

82. 5-methyl-3-hydroxy-hexanoyl-ACP hydro-lyase (rxn05386_c), EC 4.2.1.0
   5-methyl-3-hydroxy-hexanoyl-ACP → H2O + 5-methyl-trans-hex-2-enoyl-ACP  (cytosol)

83. 5-methyl-trans-hex-2-enoyl-ACP:NAD+ oxidoreductase (A-specific) (rxn05439_c), EC 1.3.1.0
   NADH + H+ + 5-methyl-trans-hex-2-enoyl-ACP → NAD + 5-methyl-hexanoyl-ACP  (cytosol)
   Genes: 1435342_._4_._peg_._18

84. 5-methyl-hexanoyl-ACP:malonyl-[acyl-carrier-protein] C-acyltransferase (decarboxylating) (rxn05388_c), EC 2.3.1.0
   Malonyl-acyl-carrierprotein- + 5-methyl-hexanoyl-ACP → CO2 + ACP + 7-methyl-3-oxo-octanoyl-ACP  (cytosol)
   Genes: 1435342_._4_._peg_._1709 and 1435342_._4_._peg_._1714

85. 7-methyl-3-oxo-octanoyl-ACP:NADP+ oxidoreductase (rxn05389_c), EC 1.1.1.0
   NADPH + H+ + 7-methyl-3-oxo-octanoyl-ACP → NADP + 7-methyl-3-hydroxy-octanoyl-ACP  (cytosol)

86. 7-methyl-3-hydroxy-octanoyl-ACP hydro-lyase (rxn05390_c), EC 4.2.1.0
   7-methyl-3-hydroxy-octanoyl-ACP → H2O + 7-methyl-trans-oct-2-enoyl-ACP  (cytosol)

87. 7-methyl-trans-oct-2-enoyl-ACP:NAD+ oxidoreductase (A-specific) (rxn05440_c), EC 1.3.1.0
   NADH + H+ + 7-methyl-trans-oct-2-enoyl-ACP → NAD + 7-methyl-octanoyl-ACP  (cytosol)
   Genes: 1435342_._4_._peg_._18

88. 7-methyl-octanoyl-ACP:malonyl-[acyl-carrier-protein] C-acyltransferase (decarboxylating) (rxn05392_c), EC 2.3.1.0
   Malonyl-acyl-carrierprotein- + 7-methyl-octanoyl-ACP → CO2 + ACP + 9-methyl-3-oxo-decanoyl-ACP  (cytosol)
   Genes: 1435342_._4_._peg_._1709 and 1435342_._4_._peg_._1714

89. 9-methyl-3-oxo-decanoyl-ACP:NADP+ oxidoreductase (rxn05393_c), EC 1.1.1.0
   NADPH + H+ + 9-methyl-3-oxo-decanoyl-ACP → NADP + 9-methyl-3-hydroxy-decanoyl-ACP  (cytosol)

90. 9-methyl-3-hydroxy-decanoyl-ACP hydro-lyase (rxn05394_c), EC 4.2.1.0
   9-methyl-3-hydroxy-decanoyl-ACP → H2O + 9-methyl-trans-dec-2-enoyl-ACP  (cytosol)

91. 9-methyl-trans-dec-2-enoyl-ACP:NAD+ oxidoreductase (A-specific) (rxn05441_c), EC 1.3.1.0
   NADH + H+ + 9-methyl-trans-dec-2-enoyl-ACP → NAD + 9-methyl-decanoyl-ACP  (cytosol)
   Genes: 1435342_._4_._peg_._18

92. 9-methyl-decanoyl-ACP:malonyl-[acyl-carrier-protein] C-acyltransferase (decarboxylating) (rxn05396_c), EC 2.3.1.0
   Malonyl-acyl-carrierprotein- + 9-methyl-decanoyl-ACP → CO2 + ACP + 11-methyl-3-oxo-dodecanoyl-ACP  (cytosol)
   Genes: 1435342_._4_._peg_._1709 and 1435342_._4_._peg_._1714

93. 11-methyl-3-oxo-dodecanoyl-ACP:NADP+ oxidoreductase (rxn05397_c), EC 1.1.1.0
   NADPH + H+ + 11-methyl-3-oxo-dodecanoyl-ACP → NADP + 11-methyl-3-hydroxy-dodecanoyl-ACP  (cytosol)

94. 11-methyl-3-hydroxy-dodecanoyl-ACP hydro-lyase (rxn05398_c), EC 4.2.1.0
   11-methyl-3-hydroxy-dodecanoyl-ACP → H2O + 11-methyl-trans-dodec-2-enoyl-ACP  (cytosol)

95. 11-methyl-trans-dodec-2-enoyl-ACP:NAD+ oxidoreductase (A-specific) (rxn05442_c), EC 1.3.1.0
   NADH + H+ + 11-methyl-trans-dodec-2-enoyl-ACP → NAD + 11-methyl-dodecanoyl-ACP  (cytosol)
   Genes: 1435342_._4_._peg_._18

96. 11-methyl-dodecanoyl-ACP:malonyl-[acyl-carrier-protein] C-acyltransferase (decarboxylating) (rxn05400_c), EC 2.3.1.0
   Malonyl-acyl-carrierprotein- + 11-methyl-dodecanoyl-ACP → CO2 + ACP + 13-methyl-3-oxo-tetra-decanoyl-ACP  (cytosol)
   Genes: 1435342_._4_._peg_._1709 and 1435342_._4_._peg_._1714

97. 13-methyl-3-oxo-tetra-decanoyl-ACP:NADP+ oxidoreductase (rxn05401_c), EC 1.1.1.0
   NADPH + H+ + 13-methyl-3-oxo-tetra-decanoyl-ACP → NADP + 13-methyl-3-hydroxy-tetra-decanoyl-ACP  (cytosol)

98. 13-methyl-3-hydroxy-tetra-decanoyl-ACP hydro-lyase (rxn05402_c), EC 4.2.1.0
   13-methyl-3-hydroxy-tetra-decanoyl-ACP → H2O + 13-methyl-trans-tetra-dec-2-enoyl-ACP  (cytosol)

99. 13-methyl-trans-tetra-dec-2-enoyl-ACP:NAD+ oxidoreductase (A-specific) (rxn05443_c), EC 1.3.1.0
   NADH + H+ + 13-methyl-trans-tetra-dec-2-enoyl-ACP → NAD + 13-methyl-tetra-decanoyl-ACP  (cytosol)
   Genes: 1435342_._4_._peg_._18

100. 13-methyl-tetra-decanoyl-ACP:malonyl-[acyl-carrier-protein] C-acyltransferase (decarboxylating) (rxn05404_c), EC 2.3.1.0
   Malonyl-acyl-carrierprotein- + 13-methyl-tetra-decanoyl-ACP → CO2 + ACP + 15-methyl-3-oxo-hexa-decanoyl-ACP  (cytosol)
   Genes: 1435342_._4_._peg_._1709 and 1435342_._4_._peg_._1714

101. 15-methyl-3-oxo-hexa-decanoyl-ACP:NADP+ oxidoreductase (rxn05405_c), EC 1.1.1.0
   NADPH + H+ + 15-methyl-3-oxo-hexa-decanoyl-ACP → NADP + 15-methyl-3-hydroxy-hexa-decanoyl-ACP  (cytosol)

102. 15-methyl-3-hydroxy-hexa-decanoyl-ACP hydro-lyase (rxn05406_c), EC 4.2.1.0
   15-methyl-3-hydroxy-hexa-decanoyl-ACP → H2O + 15-methyl-trans-hexa-dec-2-enoyl-ACP  (cytosol)

103. 15-methyl-trans-hexa-dec-2-enoyl-ACP:NAD+ oxidoreductase (A-specific) (rxn05444_c), EC 1.3.1.0
   NADH + H+ + 15-methyl-trans-hexa-dec-2-enoyl-ACP → NAD + 15-methyl-hexa-decanoyl-ACP  (cytosol)
   Genes: 1435342_._4_._peg_._18

104. 4-methyl-3-oxo-hexanoyl-ACP:NADP+ oxidoreductase (rxn05360_c), EC 1.1.1.0
   NADPH + H+ + 4-methyl-3-oxo-hexanoyl-ACP → NADP + 4-methyl-3-hydroxy-hexanoyl-ACP  (cytosol)

105. 4-methyl-3-hydroxy-hexanoyl-ACP hydro-lyase (rxn05361_c), EC 4.2.1.0
   4-methyl-3-hydroxy-hexanoyl-ACP → H2O + 4-methyl-trans-hex-2-enoyl-ACP  (cytosol)

106. 4-methyl-trans-hex-2-enoyl-ACP:NAD+ oxidoreductase (A-specific) (rxn05433_c), EC 1.3.1.0
   NADH + H+ + 4-methyl-trans-hex-2-enoyl-ACP → NAD + 4-methyl-hexanoyl-ACP  (cytosol)
   Genes: 1435342_._4_._peg_._18

107. 4-methyl-hexanoyl-ACP:malonyl-[acyl-carrier-protein] C-acyltransferase (decarboxylating) (rxn05363_c), EC 2.3.1.0
   Malonyl-acyl-carrierprotein- + 4-methyl-hexanoyl-ACP → CO2 + ACP + 6-methyl-3-oxo-octanoyl-ACP  (cytosol)
   Genes: 1435342_._4_._peg_._1709 and 1435342_._4_._peg_._1714

108. 6-methyl-3-oxo-octanoyl-ACP:NADP+ oxidoreductase (rxn05364_c), EC 1.1.1.0
   NADPH + H+ + 6-methyl-3-oxo-octanoyl-ACP → NADP + 6-methyl-3-hydroxy-octanoyl-ACP  (cytosol)

109. 6-methyl-3-hydroxy-octanoyl-ACP hydro-lyase (rxn05365_c), EC 4.2.1.0
   6-methyl-3-hydroxy-octanoyl-ACP → H2O + 6-methyl-trans-oct-2-enoyl-ACP  (cytosol)

110. 6-methyl-trans-oct-2-enoyl-ACP:NAD+ oxidoreductase (A-specific) (rxn05434_c), EC 1.3.1.0
   NADH + H+ + 6-methyl-trans-oct-2-enoyl-ACP → NAD + 6-methyl-octanoyl-ACP  (cytosol)
   Genes: 1435342_._4_._peg_._18

111. 6-methyl-octanoyl-ACP:malonyl-[acyl-carrier-protein] C-acyltransferase (decarboxylating) (rxn05367_c), EC 2.3.1.0
   Malonyl-acyl-carrierprotein- + 6-methyl-octanoyl-ACP → CO2 + ACP + 8-methyl-3-oxo-decanoyl-ACP  (cytosol)
   Genes: 1435342_._4_._peg_._1709 and 1435342_._4_._peg_._1714

112. 8-methyl-3-oxo-decanoyl-ACP:NADP+ oxidoreductase (rxn05368_c), EC 1.1.1.0
   NADPH + H+ + 8-methyl-3-oxo-decanoyl-ACP → NADP + 8-methyl-3-hydroxy-decanoyl-ACP  (cytosol)

113. 8-methyl-3-hydroxy-decanoyl-ACP hydro-lyase (rxn05369_c), EC 4.2.1.0
   8-methyl-3-hydroxy-decanoyl-ACP → H2O + 8-methyl-trans-dec-2-enoyl-ACP  (cytosol)

114. 8-methyl-trans-dec-2-enoyl-ACP:NAD+ oxidoreductase (A-specific) (rxn05435_c), EC 1.3.1.0
   NADH + H+ + 8-methyl-trans-dec-2-enoyl-ACP → NAD + 8-methyl-decanoyl-ACP  (cytosol)
   Genes: 1435342_._4_._peg_._18

115. 8-methyl-decanoyl-ACP:malonyl-[acyl-carrier-protein] C-acyltransferase (decarboxylating) (rxn05371_c), EC 2.3.1.0
   Malonyl-acyl-carrierprotein- + 8-methyl-decanoyl-ACP → CO2 + ACP + 10-methyl-3-oxo-dodecanoyl-ACP  (cytosol)
   Genes: 1435342_._4_._peg_._1709 and 1435342_._4_._peg_._1714

116. 10-methyl-3-oxo-dodecanoyl-ACP:NADP+ oxidoreductase (rxn05372_c), EC 1.1.1.0
   NADPH + H+ + 10-methyl-3-oxo-dodecanoyl-ACP → NADP + 10-methyl-3-hydroxy-dodecanoyl-ACP  (cytosol)

117. 10-methyl-3-hydroxy-dodecanoyl-ACP hydro-lyase (rxn05373_c), EC 4.2.1.0
   10-methyl-3-hydroxy-dodecanoyl-ACP → H2O + 10-methyl-trans-dodec-2-enoyl-ACP  (cytosol)

118. 10-methyl-trans-dodec-2-enoyl-ACP:NAD+ oxidoreductase (A-specific) (rxn05436_c), EC 1.3.1.0
   NADH + H+ + 10-methyl-trans-dodec-2-enoyl-ACP → NAD + 10-methyl-dodecanoyl-ACP  (cytosol)
   Genes: 1435342_._4_._peg_._18

119. 10-methyl-dodecanoyl-ACP:malonyl-[acyl-carrier-protein] C-acyltransferase (decarboxylating) (rxn05375_c), EC 2.3.1.0
   Malonyl-acyl-carrierprotein- + 10-methyl-dodecanoyl-ACP → CO2 + ACP + 12-methyl-3-oxo-tetra-decanoyl-ACP  (cytosol)
   Genes: 1435342_._4_._peg_._1709 and 1435342_._4_._peg_._1714

120. 12-methyl-3-oxo-tetra-decanoyl-ACP:NADP+ oxidoreductase (rxn05376_c), EC 1.1.1.0
   NADPH + H+ + 12-methyl-3-oxo-tetra-decanoyl-ACP → NADP + 12-methyl-3-hydroxy-tetra-decanoyl-ACP  (cytosol)

121. 12-methyl-3-hydroxy-tetra-decanoyl-ACP hydro-lyase (rxn05377_c), EC 4.2.1.0
   12-methyl-3-hydroxy-tetra-decanoyl-ACP → H2O + 12-methyl-trans-tetra-dec-2-enoyl-ACP  (cytosol)

122. 12-methyl-trans-tetra-dec-2-enoyl-ACP:NAD+ oxidoreductase (A-specific) (rxn05437_c), EC 1.3.1.0
   NADH + H+ + 12-methyl-trans-tetra-dec-2-enoyl-ACP → NAD + 12-methyl-tetra-decanoyl-ACP  (cytosol)
   Genes: 1435342_._4_._peg_._18

123. 12-methyl-tetra-decanoyl-ACP:malonyl-[acyl-carrier-protein] C-acyltransferase (decarboxylating) (rxn05379_c), EC 2.3.1.0
   Malonyl-acyl-carrierprotein- + 12-methyl-tetra-decanoyl-ACP → CO2 + ACP + 14-methyl-3-oxo-hexa-decanoyl-ACP  (cytosol)
   Genes: 1435342_._4_._peg_._1709 and 1435342_._4_._peg_._1714

124. 14-methyl-3-oxo-hexa-decanoyl-ACP:NADP+ oxidoreductase (rxn05380_c), EC 1.1.1.0
   NADPH + H+ + 14-methyl-3-oxo-hexa-decanoyl-ACP → NADP + 14-methyl-3-hydroxy-hexa-decanoyl-ACP  (cytosol)

125. 14-methyl-3-hydroxy-hexa-decanoyl-ACP hydro-lyase (rxn05381_c), EC 4.2.1.0
   14-methyl-3-hydroxy-hexa-decanoyl-ACP → H2O + 14-methyl-trans-hexa-dec-2-enoyl-ACP  (cytosol)

126. 14-methyl-trans-hexa-dec-2-enoyl-ACP:NAD+ oxidoreductase (A-specific) (rxn05438_c), EC 1.3.1.0
   NADH + H+ + 14-methyl-trans-hexa-dec-2-enoyl-ACP → NAD + 14-methyl-hexa-decanoyl-ACP  (cytosol)
   Genes: 1435342_._4_._peg_._18

127. DNA replication (rxn13783_c)
   → DNA replication  (cytosol)
   Genes: 1435342_._4_._peg_._1156 and 1435342_._4_._peg_._1388 and 1435342_._4_._peg_._1568 and 1435342_._4_._peg_._1575 and 1435342_._4_._peg_._1576 and 1435342_._4_._peg_._1656 and 1435342_._4_._peg_._1685 and 1435342_._4_._peg_._1795 and 1435342_._4_._peg_._1801 and 1435342_._4_._peg_._2002 and 1435342_._4_._peg_._2003 and 1435342_._4_._peg_._2006 and 1435342_._4_._peg_._2007 and 1435342_._4_._peg_._2010 and 1435342_._4_._peg_._2084 and 1435342_._4_._peg_._2089 and 1435342_._4_._peg_._2090 and 1435342_._4_._peg_._2099 and 1435342_._4_._peg_._338

128. ATP:guanidinoethyyl-methyl-phosphate phosphotransferase (rxn03046_c), EC 2.7.3.7
   ATP + Guanidinoethyl methyl phosphate ⇌ ADP + H+ + N'-Phosphoguanidinoethyl methyl phosphate  (cytosol)
   Genes: 1435342_._4_._peg_._2238

129. ATP:D-ribose-5-phosphate 1-phosphotransferase (rxn00771_c), EC 2.7.1.18
   ATP + H+ + ribose-5-phosphate ⇌ ADP + Ribose 1,5-bisphosphate  (cytosol)
   Genes: 1435342_._4_._peg_._2330

130. rxn03463 (rxn03463_c), EC 2.4.99.8
   CMP-N-acetylneuraminate + GT1a ⇌ CMP + H+ + GQ1  (cytosol)
   Genes: 1435342_._4_._peg_._1693

131. Lactose galactohydrolase (rxn00816_c), EC 3.2.1.108, 3.2.1.23
   H2O + LACT ⇌ D-Glucose + Galactose  (cytosol)
   Genes: 1435342_._4_._peg_._40 or 1435342_._4_._peg_._39

132. Maltodextrin glucosidase (maltopentaose) (rxn08934_c)
   H2O + Maltopentaose ⇌ D-Glucose + Maltotetraose  (cytosol)
   Genes: 1435342_._4_._peg_._620

133. D-Glucose-1-phosphate:D-glucose-1-phosphate 6-phosphotransferase (rxn00013_c), EC 2.7.1.41
   2 H+ + 2 Glucose-1-phosphate ⇌ D-Glucose + D-glucose-1,6-biphosphate  (cytosol)
   Genes: 1435342_._4_._peg_._2253